Transport in Synechocystis sp. PCC 6803
Subsystem of Synechocystis sp. PCC 6803_GCF_001318385.1.seed (wupeng1998/PEAR), a genome-scale metabolic model of Synechocystis sp. PCC 6803. It holds 49 reactions and 96 genes.
The model file names no subsystems; reactions are grouped by the subsystem or pathway that their identifiers have in BiGG, VMH, KEGG or MetaCyc, so a group may be only a fragment of its pathway.

1. hydrogenase (ubiquinone-8: 2 protons) (periplasm), EC 1.18.99.1
   2 H+ [cytosol] + H2 [cytosol] + Ubiquinone-8 [cytosol] -> 2 H+ [extracellular] + Ubiquinol-8 [cytosol]
   Genes: WP_010871814.1

2. Lead (Pb+2) ABC transporter
   H2O [cytosol] + ATP [cytosol] + Pb [cytosol] -> ADP [cytosol] + Phosphate [cytosol] + H+ [cytosol] + Pb [extracellular]
   Genes: WP_010871897.1

3. Cadmium-translocating P-type ATPase, EC 3.6.3.3, 3.6.3.46, 3.A.3.-.-
   H2O [cytosol] + ATP [cytosol] + Cd2+ [cytosol] -> ADP [cytosol] + Phosphate [cytosol] + H+ [cytosol] + Cd2+ [extracellular]
   Genes: WP_010871897.1

4. H2Ot5
   H2O [cytosol] -> H2O [extracellular]
   Genes: WP_010872492.1

5. Na+/glutamate symport
   L-Glutamate [extracellular] + Na+ [extracellular] <-> L-Glutamate [cytosol] + Na+ [cytosol]
   Genes: WP_010873855.1 or WP_010871932.1

6. Urea-ABC transport
   H2O [cytosol] + ATP [cytosol] + Urea [extracellular] -> ADP [cytosol] + Phosphate [cytosol] + H+ [cytosol] + Urea [cytosol]
   Genes: WP_010873354.1 or WP_010873625.1 or WP_010872011.1 or WP_010872012.1 or WP_010873110.1

7. calcium transport in/out via proton antiporter, EC 2.A.19.-.-
   Ca2+ [cytosol] + H+ [extracellular] <-> Ca2+ [extracellular] + H+ [cytosol]
   Genes: WP_231848046.1 or WP_010872773.1

8. NAD(P) transhydrogenase (periplasm), EC 1.6.1.1
   NADH [cytosol] + NADP [cytosol] + 2 H+ [extracellular] <-> NAD [cytosol] + NADPH [cytosol] + 2 H+ [cytosol]
   Genes: WP_010872170.1 or WP_010872166.1 or WP_010872166.1

9. nonpolar-amino-acid-transporting ATPase, EC 3.6.3.22
   H2O [cytosol] + ATP [cytosol] + L-Leucine [extracellular] -> ADP [cytosol] + Phosphate [cytosol] + H+ [cytosol] + L-Leucine [cytosol]
   Genes: WP_010873033.1 or WP_010872325.1 or WP_010873529.1

10. Ammonia transport via diffusion
   NH3 [extracellular] <-> NH3 [cytosol]
   Genes: WP_010871581.1 or WP_010874087.1 or WP_010873859.1

11. nickel transport via ABC system, EC 3.6.3.24, 7.2.2.i
   H2O [cytosol] + ATP [cytosol] + Ni2+ [extracellular] -> ADP [cytosol] + Phosphate [cytosol] + H+ [cytosol] + Ni2+ [cytosol]
   Genes: WP_010871876.1

12. phosphate-transporting ATPase, EC 3.6.3.27, 3.A.1.7.-, 7.3.2.1
   H2O [cytosol] + ATP [cytosol] + Phosphate [extracellular] -> ADP [cytosol] + 2 Phosphate [cytosol] + H+ [cytosol]
   Genes: WP_010872403.1 or WP_071822651.1 or WP_010874331.1 or WP_010874330.1 or WP_010873467.1 or WP_010873396.1 or WP_223211365.1 or WP_010872468.1 or WP_010873566.1 or WP_010873568.1 or WP_010873569.1 or WP_010872466.1 or WP_010873732.1 or WP_010873567.1 or WP_010872467.1 or WP_010873565.1 or WP_010873564.1 or WP_010872469.1

13. cytochrome oxidase bo3 (ubiquinol-8: 2.5 protons)
   0.5 O2 [cytosol] + 2.5 H+ [cytosol] + Ubiquinol-8 [cytosol] -> H2O [cytosol] + 2.5 H+ [extracellular] + Ubiquinone-8 [cytosol]
   Genes: WP_010871815.1 and WP_010871814.1

14. zinc transport via ABC system, EC 3.A.1.15.-, 7.2.2.s
   H2O [cytosol] + ATP [cytosol] + Zn2+ [extracellular] -> ADP [cytosol] + Phosphate [cytosol] + Zn2+ [cytosol] + H+ [cytosol]
   Genes: WP_020861468.1 or WP_010871739.1 or WP_010871741.1

15. K(+)-importing ATPase, EC 3.6.3.10, 3.6.3.12, 7.2.2.d
   H2O [cytosol] + ATP [cytosol] + K+ [extracellular] -> ADP [cytosol] + Phosphate [cytosol] + H+ [cytosol] + K+ [cytosol]
   Genes: WP_010872555.1 or WP_010872556.1 or WP_010872558.1

16. iron (II) transport via diffusion (extracellular to periplasm)
   Fe2+ [cytosol] <-> Fe2+ [extracellular]
   Genes: WP_010871837.1

17. Maltose-ABC transport, EC 3.6.3.18, 3.6.3.19, 3.A.1.1.-
   H2O [cytosol] + ATP [cytosol] + Maltose [extracellular] -> ADP [cytosol] + Phosphate [cytosol] + H+ [cytosol] + Maltose [cytosol]
   Genes: WP_010872540.1 or WP_010872013.1

18. sulfate-transporting ATPase, EC 3.6.3.25
   H2O [cytosol] + ATP [cytosol] + Sulfate [extracellular] -> ADP [cytosol] + Phosphate [cytosol] + Sulfate [cytosol] + H+ [cytosol]
   Genes: WP_010874135.1 and WP_010874136.1 and WP_010874137.1 and WP_010874133.1

19. sulfate transport in via proton symport, EC 2.A.53.-.-
   Sulfate [extracellular] + H+ [extracellular] <-> Sulfate [cytosol] + H+ [cytosol]
   Genes: WP_010873796.1 or WP_010872144.1

20. Proton sodium antiport
   H+ [cytosol] + Na+ [extracellular] <-> H+ [extracellular] + Na+ [cytosol]
   Genes: WP_010873559.1 or WP_010871886.1 or WP_010871888.1 or WP_010873113.1 or WP_010871619.1 or WP_010872552.1 or WP_010873605.1 or WP_010873113.1 or WP_010871619.1 or WP_010872552.1 or WP_010873605.1 or WP_010871885.1 or WP_010871882.1 or WP_010871880.1 or WP_231848046.1 or WP_010873704.1 or WP_010871884.1 or WP_010871883.1 or WP_010871881.1 or WP_010871887.1

21. Nitrate reductase (Menaquinol-8) (periplasm)
   2 H+ [cytosol] + Nitrate [cytosol] + Menaquinol 8 [cytosol] <-> H2O [cytosol] + 2 H+ [extracellular] + Nitrite [cytosol] + Menaquinone 8 [cytosol]
   Genes: WP_010872118.1

22. Nitrate reductase cytochrome-c type (2 protons translocated)
   3 H+ [extracellular] + Nitrate [cytosol] + Cytochrome-C-red [cytosol] <-> H2O [cytosol] + Nitrite [cytosol] + Cytochrome-C-ox [cytosol]
   Genes: WP_010872118.1

23. cobalt (Co+2) transport via diffusion (extracellular to periplasm)
   Co2+ [cytosol] <-> Co2+ [extracellular]
   Genes: WP_010873969.1 or WP_010874052.1

24. Nitrate reductase (Ubiquinol-8) (periplasm), EC 1.7.99.4
   2 H+ [cytosol] + Nitrate [cytosol] + Ubiquinol-8 [cytosol] -> H2O [cytosol] + 2 H+ [extracellular] + Nitrite [cytosol] + Ubiquinone-8 [cytosol]
   Genes: WP_010872118.1

25. Mercury (Hg+2) ABC transporter (periplasm)
   H2O [cytosol] + ATP [cytosol] + Hg2+ [cytosol] -> ADP [cytosol] + Phosphate [cytosol] + H+ [cytosol] + Hg2+ [extracellular]
   Genes: WP_010871897.1

26. Fe(III)dicitrate-ABC transport, EC 3.6.3.34, 7.2.2.r
   H2O [cytosol] + ATP [cytosol] + Fe(III)dicitrate [extracellular] -> ADP [cytosol] + Phosphate [cytosol] + H+ [cytosol] + Fe(III)dicitrate [cytosol]
   Genes: WP_010871219.1 and (WP_010871221.1 or WP_223211317.1 or WP_020861340.1)

27. cytochrome oxidase bd (menaquinol-8: 2 protons) (periplasm)
   0.5 O2 [cytosol] + 2 H+ [cytosol] + Menaquinol 8 [cytosol] -> H2O [cytosol] + 2 H+ [extracellular] + Menaquinone 8 [cytosol]
   Genes: WP_010871814.1 or WP_010871815.1

28. cytochrome-c oxidase (H+/e- = 2), EC 1.9.3.1
   0.5 O2 [cytosol] + 6 H+ [cytosol] + 2 Cytochrome c2+ [cytosol] -> H2O [cytosol] + 4 H+ [extracellular] + 2 Cytochrome c3+ [cytosol]
   Genes: (WP_010872598.1 or WP_010871918.1) and (WP_010871917.1 or WP_010872744.1) and (WP_010872599.1 or WP_010871919.1)

29. thiosulfate transport via ABC system, EC 3.6.3.25, 7.3.2.d
   H2O [cytosol] + ATP [cytosol] + H2S2O3 [extracellular] -> ADP [cytosol] + Phosphate [cytosol] + H+ [cytosol] + H2S2O3 [cytosol]
   Genes: WP_010874133.1 or WP_010874137.1

30. nonpolar-amino-acid-transporting ATPase, EC 3.6.3.22
   H2O [cytosol] + ATP [cytosol] + L-Isoleucine [extracellular] -> ADP [cytosol] + Phosphate [cytosol] + H+ [cytosol] + L-Isoleucine [cytosol]
   Genes: WP_010873033.1 or WP_010872325.1 or WP_010873529.1

31. Biotin ABC transporter
   H2O [cytosol] + ATP [cytosol] + BIOT [extracellular] -> ADP [cytosol] + Phosphate [cytosol] + H+ [cytosol] + BIOT [cytosol]
   Genes: WP_010872209.1

32. ABC-type manganese permease complex, EC 3.6.3.35, 3.A.1.15.-, 7.2.2.c
   H2O [cytosol] + ATP [cytosol] + Mn2+ [extracellular] -> ADP [cytosol] + Phosphate [cytosol] + Mn2+ [cytosol] + H+ [cytosol]
   Genes: WP_010872545.1 and WP_010872544.1 and WP_010872546.1 and WP_010872544.1

33. nonpolar-amino-acid-transporting ATPase, EC 3.6.3.22
   H2O [cytosol] + ATP [cytosol] + L-Valine [extracellular] -> ADP [cytosol] + Phosphate [cytosol] + H+ [cytosol] + L-Valine [cytosol]
   Genes: WP_010873033.1 or WP_010872325.1 or WP_010873529.1

34. Potassium uptake, EC 1.A.1.-.-
   K+ [extracellular] <-> K+ [cytosol]
   Genes: WP_010874198.1 or WP_223211321.1 or WP_010873993.1 or WP_020861482.1 or WP_010873813.1

35. ATP phosphohydrolase (ferric-ion-transporting), EC 3.6.3.30, 7.2.2.e
   H2O [cytosol] + ATP [cytosol] + fe3 [extracellular] -> ADP [cytosol] + Phosphate [cytosol] + H+ [cytosol] + fe3 [cytosol]

36. O2 transport via diffusion
   O2 [extracellular] <-> O2 [cytosol]

37. Methanol diffusion
   Methanol [extracellular] <-> Methanol [cytosol]

38. CO2 transporter via diffusion
   CO2 [extracellular] <-> CO2 [cytosol]

39. Copper transport via ABC system
   H2O [cytosol] + ATP [cytosol] + Cu2+ [extracellular] -> ADP [cytosol] + Phosphate [cytosol] + Cu2+ [cytosol] + H+ [cytosol]
   Genes: WP_010871897.1 or WP_010873238.1

40. Copper-transporting ATPase, EC 3.6.3.-, 3.6.3.4, 3.A.3.-.-
   H2O [cytosol] + ATP [cytosol] + Cu2+ [cytosol] -> ADP [cytosol] + Phosphate [cytosol] + Cu2+ [extracellular] + H+ [cytosol]
   Genes: WP_010871897.1 or WP_010873238.1

41. chloride (Cl-1) transport via diffusion (extracellular to periplasm)
   Cl- [cytosol] <-> Cl- [extracellular]
   Genes: WP_010873202.1 or WP_010873202.1

42. Chloride/proton antiport
   H+ [cytosol] + 2 Cl- [extracellular] <-> H+ [extracellular] + 2 Cl- [cytosol]
   Genes: WP_010872424.1

43. glucose/mannose:H+ permease
   D-Glucose [extracellular] + H+ [cytosol] + D-Mannose [cytosol] <-> D-Glucose [cytosol] + H+ [extracellular] + D-Mannose [extracellular]
   Genes: WP_010873345.1

44. D-mannose transport in via proton symport
   H+ [extracellular] + D-Mannose [extracellular] <-> H+ [cytosol] + D-Mannose [cytosol]
   Genes: WP_010873345.1

45. magnesium transport in/out via permease (no H+), EC 1.A.35.-.-
   Mg [cytosol] <-> Mg [extracellular]
   Genes: WP_010873969.1 or WP_010874052.1

46. Mg2+-importing ATPase, EC 3.6.3.2, 7.2.2.m
   H2O [cytosol] + ATP [cytosol] + Mg [extracellular] -> ADP [cytosol] + Phosphate [cytosol] + H+ [cytosol] + Mg [cytosol]

47. magnesium (Mg+2) transport in/out via proton antiport (periplasm)
   2 H+ [cytosol] + Mg [extracellular] -> 2 H+ [extracellular] + Mg [cytosol]

48. cytochrome-aa oxidase (2 protons translocated)
   cytochrome-aa-red [cytosol] + 0.5 O2 [cytosol] + 4 H+ [cytosol] -> cytochrome-aa-ox [cytosol] + H2O [cytosol] + 2 H+ [extracellular]

49. cytochrome-aa reductase (menaquinol: 2 protons)
   Menaquinol 8 [cytosol] + cytochrome-aa-ox [cytosol] -> 2 H+ [extracellular] + Menaquinone 8 [cytosol] + cytochrome-aa-red [cytosol]